Organism: Homo sapiens
Category: Metabolite Pathway / Metabolic

Description:
A triglyceride (TG, triacylglycerol, TAG, or triacylglyceride) is an ester derived from glycerol and three fatty acids. Triglycerides are the main constituents of body fat in humans and other animals, as well as vegetable fat. They are also present in the blood to enable the bidirectional transference of adipose fat and blood glucose from the liver, and are a major component of human skin oils. (Wikipedia) De novo biosynthesis of triglycerides is also known as the phosphatidic acid pathway, and it is mainly associated with the liver and adipose tissue. All membrane-localized enzymes are coloured dark green in the image. First, dihydroxyacetone phosphate (or glycerone phosphate) from glycolysis is used by the cytosolic enzyme glycerol-3-phosphate dehydrogenase [NAD(+)] to synthesize sn-glycerol 3-phosphate. Second, the mitochondrial outer membrane enzyme glycerol-3-phosphate acyltransferase esterifies an acyl-group to the sn-1 position of sn-glycerol 3-phosphate to form 1-acyl-sn-glycerol 3-phosphate (lysophosphatidic acid or LPA). The next three steps are localized to the endoplasmic reticulum membrane. The enzyme 1-acyl-sn-glycerol-3-phosphate acyltransferase converts LPA into phosphatidic acid (1,2-diacyl-sn-glycerol 3-phosphate) by esterifying an acyl-group to the sn-2 position of the glycerol backbone. Next, magnesium-dependent phosphatidate phosphatase catalyzes the conversion of phosphatidic acid into diacylglycerol. Last, the enzyme diacylglycerol O-acyltransferase synthesizes triacylglycerol from diacylglycerol and a fatty acyl-CoA.

Proteins:
Glycerol-3-phosphate acyltransferase 1, mitochondrial (GPAM, Q9HCL2); Glycerol-3-phosphate dehydrogenase [NAD(+)], cytoplasmic (GPD1, P21695); 1-acyl-sn-glycerol-3-phosphate acyltransferase alpha (AGPAT1, Q99943); Diacylglycerol O-acyltransferase 1 (DGAT1, O75907); Phosphatidate phosphatase LPIN1 (LPIN1, Q14693)

Metabolites:
Arachidonyl-CoA; Coenzyme A; DG(15:0/20:4(5Z,8Z,11Z,14Z)/0:0); Dihydroxyacetone phosphate; Eicosatetraenoyl-CoA; Glycerol 3-phosphate; Hydrogen Ion; LPA(15:0/0:0); NAD; NADH; PA(15:0/20:4(5Z,8Z,11Z,14Z)); Pentadecanoyl-CoA; Phosphate; TG(15:0/20:4(5Z,8Z,11Z,14Z)/20:4(8Z,11Z,14Z,17Z)); Water

Steps:
1. NADH + Dihydroxyacetone phosphate + Hydrogen Ion => NAD + Glycerol 3-phosphate; catalysed by Glycerol-3-phosphate dehydrogenase [NAD(+)], cytoplasmic (GPD1)
2. Pentadecanoyl-CoA + Glycerol 3-phosphate => Coenzyme A + LPA(15:0/0:0); catalysed by Glycerol-3-phosphate acyltransferase 1, mitochondrial (GPAM)
3. Arachidonyl-CoA + LPA(15:0/0:0) => Coenzyme A + PA(15:0/20:4(5Z,8Z,11Z,14Z)); catalysed by 1-acyl-sn-glycerol-3-phosphate acyltransferase alpha (AGPAT1)
4. Water + PA(15:0/20:4(5Z,8Z,11Z,14Z)) => DG(15:0/20:4(5Z,8Z,11Z,14Z)/0:0) + Phosphate; catalysed by Phosphatidate phosphatase LPIN1 (LPIN1)
5. DG(15:0/20:4(5Z,8Z,11Z,14Z)/0:0) + Eicosatetraenoyl-CoA => Coenzyme A + TG(15:0/20:4(5Z,8Z,11Z,14Z)/20:4(8Z,11Z,14Z,17Z)); catalysed by Diacylglycerol O-acyltransferase 1 (DGAT1)

Linked pathways:
Glycolysis via Dihydroxyacetone phosphate

References:
PMID 18238778, PMID 21873652, PMID 16214399, PMID 8944226, PMID 24549054, PMID 7772607, PMID 14702039, PMID 17974005

Pathway: De Novo Triacylglycerol Biosynthesis TG(15:0/20:4(5Z,8Z,11Z,14Z)/20:4(8Z,11Z,14Z,17Z)) (SMP0017376, PW018251)